SRR9219922.asm1 (Gibbons-Lab/2021_microbiome_course_data): Nitrogen metabolism
Organism: an organism or community that the file does not name
18 reactions and 15 genes.
The model file names no subsystems; reactions are grouped by the subsystem or pathway that their identifiers have in BiGG, VMH, KEGG or MetaCyc, so a group may be only a fragment of its pathway.

reaction | equation | compartment | EC | gene rule | PMID
Agmatine deaminase | Agmatine + H2O → N-Carbamoylputrescine + Ammonium | cytosol | 3.5.3.12 | k141_73_41 | -
N-carbamoylputrescine amidohydrolase | N-Carbamoylputrescine + 2 H2O + H+ → Bicarbonate + Ammonium + Putrescine | cytosol | - | k141_73_42 | -
Urea carboxylase | ATP + Bicarbonate + Urea ⇌ ADP + Allophanate + H+ + Phosphate | cytosol | 6.3.4.6 | k141_261_30 or k141_94_3 | -
Allophanate hydrolase | Allophanate + H2O + 3 H+ → 2 CO2 + 2 Ammonium | cytosol | 3.5.1.54 | k141_261_30 or k141_94_2 or k141_94_3 or (k141_94_2 and k141_94_3) | -
Allantoinase | Allantoin + H2O → Allantoate + H+ | cytosol | 3.5.2.5 | k141_238_27 or k141_25_22 | -
Allantoate amidinohydrolase | Allantoate + H2O + 2 H+ → CO2 + Ammonium + S-ureidoglycine | cytosol | - | - | -
Ureidoglycine aminohydrolase | H2O + S-ureidoglycine → Ammonium + (-)-Ureidoglycolate | cytosol | - | k141_249_7 | -
Ureidoglycolate hydrolase | H2O + 2 H+ + (-)-Ureidoglycolate → CO2 + Glyoxylate + 2 Ammonium | cytosol | 3.5.1.116, 3.5.3.19 | - | -
Carbamate kinase | ATP + CO2 + Ammonium ⇌ ADP + Carbamoyl phosphate + 2 H+ | cytosol | 2.7.2.2 | k141_408_66 | -
NADH:flavorubredoxin oxidoreductase | H+ + NADH + 2 Nitric oxide → H2O + Nitrous oxide + NAD+ | cytosol | 1.7.1.14 | k141_106_9 | -
Nitrous oxide reductase (nadh) | H+ + Nitrous oxide + NADH → H2O + Nitrogen + NAD+ | cytosol | 1.7.99.6 | k141_153_5 | -
Nitrate reductase (Ubiquinol-8) | Nitrate [periplasm] + Ubiquinol-8 [cytosol] → H2O [periplasm] + Nitrite [periplasm] + Ubiquinone-8 [cytosol] | several | - | - | -
Nitrite Reductase (Ubiquinole-8, periplasm) | 2 H+ [periplasm] + Nitrite [periplasm] + 3 Ubiquinol-8 [cytosol] → 2 H2O [periplasm] + Ammonium [periplasm] + 3 Ubiquinone-8 [cytosol] | several | - | - | -
Nitric oxide dioxygenase | NADH + 2 Nitric oxide + 2 O2 → H+ + NAD+ + 2 Nitrate | cytosol | 1.14.12.17 | k141_227_42 | -
Nitrate reductase (NADH) | H+ + NADH + Nitrate → H2O + NAD+ + Nitrite | cytosol | 1.7.1.1, 1.7.1.2 | k141_227_42 or k141_243_38 | -
Nitric oxide dioxygenase | NADPH + 2 Nitric oxide + 2 O2 → H+ + NADP+ + 2 Nitrate | cytosol | 1.14.12.17 | k141_227_42 | -
Glutamate dehydrogenase (NAD) | L-Glutamate + H2O + NAD+ ⇌ 2-Oxoglutarate + 2 H+ + NADH + Ammonia | cytosol | 1.4.1.2, 1.4.1.3, 1.4.1.4 | k141_99_7 | -
L-glutamate ferredoxin oxidoreductase | 2-Oxoglutarate + 2 Reduced ferredoxin + L-Glutamine + 2 H+ → 2 Oxidized ferredoxin + 2 L-Glutamate | cytosol | 1.4.7.1 | k141_261_16 | -

Genes: k141_73_41, k141_238_27, k141_25_22, k141_261_30, k141_94_2, k141_94_3, k141_408_66, k141_73_42, k141_99_7, k141_261_16, k141_153_5, k141_106_9, k141_227_42, k141_243_38, k141_249_7